Corynebacterium_SEED_model (zhangxinyuya/iCZ870): Chlorocyclohexane and chlorobenzene degradation
Organism: an organism or community that the file does not name
3 reactions and 1 gene.
The model file names no subsystems; reactions are grouped by the subsystem or pathway that their identifiers have in BiGG, VMH, KEGG or MetaCyc, so a group may be only a fragment of its pathway.

reaction | equation | compartment | EC | gene rule | PMID
rxn04648_c0: catechol:oxygen 1,2-oxidoreductase | O2 + 3,4,6-Trichlorocatechol <=> 2 H+ + 2,3,5-Trichloro-cis,cis-muconate | cytosol_0 | 1.13.11.1 | fig|6666666.1394842.peg.2430 | -
rxn02969_c0: rxn02969 | O2 + 4-Chlorocatechol <=> 2 H+ + 3-Chloro-cis,cis-muconate | cytosol_0 | 1.13.11.1 | fig|6666666.1394842.peg.2430 | -
rxn04654_c0: catechol:oxygen 1,2-oxidoreductase | O2 + 3-Chlorocatechol <=> 2 H+ + 2-Chloro-cis,cis-muconate | cytosol_0 | 1.13.11.1 | fig|6666666.1394842.peg.2430 | -